One subsystem of IEC1907 (opencobra/cobratoolbox), a genome-scale metabolic model of Homo sapiens: 7 reactions and 8 genes.
The model file names no subsystems; reactions are grouped by the subsystem or pathway that their identifiers have in BiGG, VMH, KEGG or MetaCyc, so a group may be only a fragment of its pathway.

reaction | equation | compartment | EC | gene rule | PMID
folate reductase | NADPH + Folate -> NADP+ + 7,8-Dihydrofolate | cytosol | 1.5.1.3 | DHFR | -
formimidoyltransferase cyclodeaminase | 2 H+ + 5-Formiminotetrahydrofolate -> Ammonium + 5,10-Methenyltetrahydrofolate | cytosol | 4.3.1.4 | (FTCD) or (FTCD) | -
methenyltetrahydrofolate cyclohydrolase | H2O + 5,10-Methenyltetrahydrofolate <-> H+ + 10-Formyltetrahydrofolate | cytosol | 1.5.1.15, 3.5.4.9 | (MTHFD1) or (MTHFD2P1) or (MTHFD2L) | -
formyltetrahydrofolate dehydrogenase | H2O + NADP+ + 10-Formyltetrahydrofolate -> H+ + NADPH + CO2 + 5,6,7,8-Tetrahydrofolate | cytosol | 1.5.1.6 | ALDH1L1 | -
formate-tetrahydrofolate ligase | ATP(4-) + 5,6,7,8-Tetrahydrofolate + Formate <-> ADP + phosphate + 10-Formyltetrahydrofolate | cytosol | - | (MTHFD1) or (LOC286297) | -
methylenetetrahydrofolate dehydrogenase (NADP) | NADP+ + 5,10-Methylenetetrahydrofolate <-> NADPH + 5,10-Methenyltetrahydrofolate | cytosol | 1.5.1.5 | MTHFD1 | -
5,10-methylenetetrahydrofolatereductase (NADPH) | 2 H+ + NADPH + 5,10-Methylenetetrahydrofolate -> NADP+ + 5-Methyltetrahydrofolate | cytosol | 1.5.1.20 | MTHFR | -

Genes: DHFR, FTCD, ALDH1L1, MTHFD1, LOC286297, MTHFD2P1, MTHFD2L, MTHFR

Subsystem: Folate Metabolism